# Lysine degradation - Pseudoalteromonas maricaloris SCSIO 43202
KEGG pathway pfli00310
Organism: Pseudoalteromonas maricaloris SCSIO 43202 (Prokaryotes > Bacteria > other Gammaproteobacteria > Pseudoalteromonas)
Projected from a reference pathway through KEGG orthologs, so not all of it need apply to this organism.
Class: Metabolism > Amino acid metabolism

Reactions
* 5-Oxopentanoate <=> Glutarate. 5-Oxopentanoate + NAD+ + H2O <=> Glutarate + NADH + H+ (R02401, EC 1.2.1.20). Catalysed by succinate-semialdehyde dehydrogenase / glutarate-semialdehyde dehydrogenase: CTT31_08820, gabD (CTT31_15335).
* Crotonoyl-CoA => (S)-3-Hydroxybutanoyl-CoA. (S)-3-Hydroxybutanoyl-CoA <=> Crotonoyl-CoA + H2O (R03026, EC 4.2.1.17). Catalysed by 3-hydroxyacyl-CoA dehydrogenase / enoyl-CoA hydratase / 3-hydroxybutyryl-CoA epimerase: CTT31_19520; 3-hydroxyacyl-CoA dehydrogenase / enoyl-CoA hydratase / 3-hydroxybutyryl-CoA epimerase / enoyl-CoA isomerase: CTT31_00050.
* (S)-3-Hydroxybutanoyl-CoA <=> Acetoacetyl-CoA. (S)-3-Hydroxybutanoyl-CoA + NAD+ <=> Acetoacetyl-CoA + NADH + H+ (R01975, EC 1.1.1.35). Catalysed by 3-hydroxyacyl-CoA dehydrogenase / enoyl-CoA hydratase / 3-hydroxybutyryl-CoA epimerase: CTT31_19520; 3-hydroxyacyl-CoA dehydrogenase / enoyl-CoA hydratase / 3-hydroxybutyryl-CoA epimerase / enoyl-CoA isomerase: CTT31_00050.
* Acetoacetyl-CoA => Acetyl-CoA. 2 Acetyl-CoA <=> CoA + Acetoacetyl-CoA (R00238, EC 2.3.1.9). Catalysed by acetyl-CoA C-acetyltransferase: CTT31_09900.
* L-Lysine <=> D-Lysine (R00460, EC 5.1.1.10). Catalysed by amino-acid racemase: CTT31_23445.
* (R)-2-Hydroxyglutarate <=> 2-Oxoglutarate (R13036, EC 1.1.-.-). Catalysed by (R)-2-hydroxyglutarate dehydrogenase: CTT31_21375.
* [Dihydrolipoyllysine-residue succinyltransferase] S-glutaryldihydrolipoyllysine => Glutaryl-CoA. Glutaryl-CoA + Enzyme N6-(dihydrolipoyl)lysine <=> CoA + [Dihydrolipoyllysine-residue succinyltransferase] S-glutaryldihydrolipoyllysine (R02571, EC 2.3.1.61). Catalysed by 2-oxoglutarate dehydrogenase E2 component (dihydrolipoamide succinyltransferase): CTT31_08275.
* Enzyme N6-(dihydrolipoyl)lysine => Enzyme N6-(lipoyl)lysine. Enzyme N6-(dihydrolipoyl)lysine + NAD+ <=> Enzyme N6-(lipoyl)lysine + NADH + H+ (R07618, EC 1.8.1.4). Catalysed by dihydrolipoyl dehydrogenase: lpdA (CTT31_03650), CTT31_21930.
